AGORA2 Escherichia coli 2866550: Geraniol degradation
Organism: Escherichia coli 2866550
4 reactions and 9 genes.

1. geranyl-diphosphate diphosphate-lyase [(3R)-linalool-forming]
   Geranyl diphosphate + Water <-> (3R)-Linalool + Diphosphate  (cytosol)
   Genes: EC2866550_RS17945 or WP_000424181.1

2. geranial:NAD+ oxidoreductase
   Water + Nicotinamide adenine dinucleotide + trans-Citral <-> Geranic acid + 2 proton + Nicotinamide adenine dinucleotide - reduced  (cytosol)
   Genes: EC2866550_RS04965 or WP_000799956.1 or WP_001289162.1

3. 3-hydroxy-5-methylhex-4-enoyl-CoA:NAD+ oxidoreductase
   3-Hydroxy-5-methylhex-4-enoyl-CoA + Nicotinamide adenine dinucleotide <-> 5-Methyl-3-oxo-4-hexenoyl-CoA + proton + Nicotinamide adenine dinucleotide - reduced  (cytosol)
   Genes: EC2866550_RS02880 or EC2866550_RS10495

4. 3-hydroxy-3-(4-methylpent-3-en-1-yl)glutaryl-CoA acetate-lyase
   3-Hydroxy-3-(4-methylpent-3-en-1-yl)glutaryl-CoA <-> 7-Methyl-3-oxo-6-octenoyl-CoA + Acetate  (cytosol)
   Genes: EC2866550_RS05800 or WP_000224721.1

Genes: EC2866550_RS17945, WP_000424181.1, EC2866550_RS04965, WP_000799956.1, WP_001289162.1, EC2866550_RS02880, EC2866550_RS10495, EC2866550_RS05800, WP_000224721.1